AGORA 1.03 Oribacterium sinus F0268: Methionine and cysteine metabolism
Organism: Oribacterium sinus F0268
19 reactions and 18 genes.

- O-Acetyl-L-homoserine + Reduced thioredoxin + thiosulfate(2-) <=> acetate + H+ + L-homocysteine + Sulfite + Oxidized thioredoxin in the cytosol. O-Acetyl-L-homoserine acetate-lyase, encoded by 585501.3.peg.1324 or 585501.3.peg.689.
- O-Acetyl-L-serine + Reduced thioredoxin + thiosulfate(2-) <=> acetate + L-cysteine + H+ + Sulfite + Oxidized thioredoxin in the cytosol. cysteine synthase (Thiosulfate), encoded by 585501.3.peg.1980.
- L-cysteine + H2O => Hydrogen sulfide + Ammonium + pyruvate in the cytosol. Cysteine Desulfhydrase (EC 4.4.1.1, 4.4.1.28, 4.4.1.8), encoded by g.2530.peg.706.
- O-Acetyl-L-homoserine + Hydrogen sulfide => acetate + H+ + L-homocysteine in the cytosol. O-acetylhomoserine (thiol)-lyase (EC 2.5.1.49), encoded by 585501.3.peg.1324 or 585501.3.peg.689.
- L-homocysteine + L-serine => L-cystathionine + H2O in the cytosol. Cystathionine Beta-Synthase (EC 4.2.1.22), no gene assigned.
- L-cystathionine + H2O => 2-Oxobutanoate + L-cysteine + Ammonium in the cytosol. Cystathionine G-Lyase (EC 4.4.1.1), encoded by g.2530.peg.706.
- 5 Methyltetrahydropteroyltri L glutamate + L-homocysteine => L-methionine + Tetrahydropteroyltri L glutamate in the cytosol. 5 methyltetrahydropteroyltriglutamate homocysteine S methyltransferase, encoded by 585501.3.peg.1019 or 585501.3.peg.1552.
- ATP + H2O + L-methionine => S-Adenosyl-L-methionine + phosphate + Diphosphate in the cytosol. Methionine Adenosyltransferase (EC 2.5.1.6), encoded by g.2530.peg.1343.
- 5 Methyltetrahydropteroyltri L glutamate + S-Adenosyl-L-homocysteine + H+ <=> S-Adenosyl-L-methionine + Tetrahydropteroyltri L glutamate in the cytosol. Methyltransferase, encoded by g.2530.peg.826 or g.2530.peg.443.
- S-Adenosyl-L-methionine + DNA cytosine => S-Adenosyl-L-homocysteine + DNA 5-methylcytosine + H+ in the cytosol. S-Adenosyl-L-methionine DNA cytosine-5--methyltransferase, encoded by g.2530.peg.657.
- S-Adenosyl-L-homocysteine + H2O <=> Adenine + S-Ribosyl-L-homocysteine in the cytosol. S-adenosylhomocysteine nucleosidase reversible (EC 3.2.2.9), encoded by g.2530.peg.1385 and g.2530.peg.1385.
- H2O + S-Ribosyl-L-homocysteine => L-homocysteine + D-ribose in the cytosol. ribosylhomocysteinase, no gene assigned.
- S-Ribosyl-L-homocysteine => 4,5-dihydroxy-2,3-pentanedione + L-homocysteine in the cytosol. S-ribosylhomocysteine cleavage enzyme (EC 4.4.1.21), encoded by g.2530.peg.1316.
- O-Acetyl-L-serine + Hydrogen sulfide => acetate + L-cysteine + H+ in the cytosol. cysteine synthase (EC 2.5.1.47, 2.5.1.65), encoded by 585501.3.peg.1980.
- Hydrogen sulfide + O-Succinyl-L-homoserine => H+ + L-homocysteine + Succinate in the cytosol. O-succinylhomoserine lyase (H2S), irreversible (EC 2.5.1.-, 2.5.1.48), encoded by g.2530.peg.1315 or g.2530.peg.339.
- L-homoserine + Succinyl-CoA => CoA + O-Succinyl-L-homoserine in the cytosol. homoserine O-succinyltransferase (EC 2.3.1.46), encoded by 585501.3.peg.1886.
- 3-Mercaptolactate + NAD+ <=> H+ + 3-mercaptopyruvate + NADH in the cytosol. 3-Mercaptolactate:NAD+ Oxidoreductase, encoded by g.2530.peg.2157.
- Acetyl-CoA + L-serine => O-Acetyl-L-serine + CoA in the cytosol. Serine acetyltransferase (EC 2.3.1.30), no gene assigned.
- L-serine => Ammonium + pyruvate in the cytosol. L-Serine Ammonia-Lyase Ec:4.3.1.17, encoded by g.2530.peg.295 and g.2530.peg.291.

Genes: g.2530.peg.826, g.2530.peg.443, g.2530.peg.1385, 585501.3.peg.1324, 585501.3.peg.689, g.2530.peg.657, g.2530.peg.706, 585501.3.peg.1980, 585501.3.peg.1886, g.2530.peg.2157, g.2530.peg.1343, 585501.3.peg.1019, 585501.3.peg.1552, g.2530.peg.1316, g.2530.peg.1315, g.2530.peg.339, g.2530.peg.295, g.2530.peg.291